Glycolysis / Gluconeogenesis in Lachnospiraceae bacterium TF01-11 / [Clostridium] sp. CAG:122 (metagenomic species pangenome msp_0175)
Subsystem of Gut microbiome atlas model msp_0175, a genome-scale metabolic model of Lachnospiraceae bacterium TF01-11 / [Clostridium] sp. CAG:122 (metagenomic species pangenome msp_0175). It holds 22 reactions.
The model file names no subsystems; reactions are grouped by the subsystem or pathway that their identifiers have in BiGG, VMH, KEGG or MetaCyc, so a group may be only a fragment of its pathway.

1. ATP:oxaloacetate carboxy-lyase (transphosphorylating) (rxn00247), EC 4.1.1.49
   ATP + Oxaloacetate + H+ -> ADP + CO2 + Phosphoenolpyruvate  (cytosol)

2. ATP:pyruvate O2-phosphotransferase (rxn00148), EC 2.7.1.40
   ADP + Phosphoenolpyruvate -> ATP + Pyruvate  (cytosol)

3. pyruvate:thiamin diphosphate acetaldehydetransferase (rxn00011), EC 1.2.4.1, 2.2.1.6, 4.1.1.1
   Pyruvate + TPP + H+ -> CO2 + 2-Hydroxyethyl-ThPP  (cytosol)

4. (S)-Lactate:NAD+ oxidoreductase (rxn00499), EC 1.1.1.27
   NADH + Pyruvate + H+ -> NAD + L-Lactate  (cytosol)

5. pyruvate:ferredoxin 2-oxidoreductase (CoA-acetylating) (rxn13974), EC 1.2.7.1
   CoA + Pyruvate + 2 Oxidizedferredoxin -> CO2 + Acetyl-CoA + 2 H+ + 2 Reducedferredoxin  (cytosol)

6. acetyl-CoA:enzyme N6-(dihydrolipoyl)lysine S-acetyltransferase (rxn01871), EC 2.3.1.12
   Acetyl-CoA + Dihydrolipoamide <-> CoA + S-Acetyldihydrolipoamide  (cytosol)

7. 2-Phospho-D-glycerate hydro-lyase (rxn00459), EC 4.2.1.11
   2-Phospho-D-glycerate <-> H2O + Phosphoenolpyruvate  (cytosol)

8. Ethanol:NADP+ oxidoreductase (rxn00536), EC 1.1.1.2, 1.1.1.71
   NADP + Ethanol <-> NADPH + H+ + Acetaldehyde  (cytosol)

9. Acetaldehyde:NAD+ oxidoreductase (rxn00506), EC 1.2.1.3, 1.2.1.5
   H2O + NAD + Acetaldehyde -> NADH + Acetate + 2 H+  (cytosol)

10. Ethanol:NAD+ oxidoreductase (rxn00543), EC 1.1.1.1, 1.1.1.71
   NAD + Ethanol <-> NADH + H+ + Acetaldehyde  (cytosol)

11. alpha-D-Glucose 1-phosphate 1,6-phosphomutase (rxn00704), EC 5.4.2.2, 5.4.2.5
   Glucose-1-phosphate <-> D-glucose-6-phosphate  (cytosol)

12. alpha-D-Glucose 6-phosphate ketol-isomerase (rxn01977), EC 5.1.3.15, 5.3.1.9
   D-glucose-6-phosphate <-> beta-D-Glucose 6-phosphate  (cytosol)

13. beta-D-Glucose 6-phosphate ketol-isomerase (rxn02380), EC 5.3.1.9
   beta-D-Glucose 6-phosphate <-> D-fructose-6-phosphate  (cytosol)

14. D-Glyceraldehyde-3-phosphate ketol-isomerase (rxn00747), EC 5.3.1.1
   Glyceraldehyde3-phosphate <-> Glycerone-phosphate  (cytosol)

15. D-Glyceraldehyde-3-phosphate:NAD+ oxidoreductase(phosphorylating) (rxn00781), EC 1.2.1.12, 1.2.1.13, 1.2.1.59
   NAD + Phosphate + Glyceraldehyde3-phosphate <-> NADH + 1,3-Bisphospho-D-glycerate  (cytosol)

16. ATP:3-phospho-D-glycerate 1-phosphotransferase (rxn01100), EC 2.7.2.3
   ADP + 1,3-Bisphospho-D-glycerate -> ATP + H+ + 3-Phosphoglycerate  (cytosol)

17. 2-Phospho-D-glycerate 2,3-phosphomutase (rxn01106), EC 5.4.2.1, 5.4.2.4
   2-Phospho-D-glycerate <-> 3-Phosphoglycerate  (cytosol)

18. alpha-D-Glucose 1-epimerase (rxn01171), EC 5.1.3.3
   D-Glucose <-> beta-D-Glucose  (cytosol)

19. ATP:D-glucose 6-phosphotransferase (rxn01169), EC 2.7.1.1, 2.7.1.2
   ATP + beta-D-Glucose -> ADP + beta-D-Glucose 6-phosphate  (cytosol)

20. Arbutin 6-phosphate glucohydrolase (rxn03481), EC 3.2.1.86
   H2O + Arbutin-6P -> Quinol + beta-D-Glucose 6-phosphate  (cytosol)

21. Salicin 6-phosphate glucohydrolase (rxn03482), EC 3.2.1.86
   H2O + Salicin-6P -> beta-D-Glucose 6-phosphate + Saligenin  (cytosol)

22. Protein-N(pai)-phosphohistidine:sugar N(pai)-phosphotransferase (rxn06231), EC 2.7.1.69
   D-Glucose + H+ + Protein N-pros-phosphohistidine -> D-glucose-6-phosphate + Protein histidine  (cytosol)